Cardiolipin Biosynthesis CL(i-12:0/a-25:0/i-17:0/a-25:0) (SMP0050940, PW051848)

Organism: Homo sapiens
Category: Disease

Summary
Cardiolipin (CL) is an important component of the inner mitochondrial membrane where it constitutes about 20% of the total lipid composition. It is essential for the optimal function of numerous enzymes that are involved in mitochondrial energy metabolism. (Wikipedia) Cardiolipin biosynthesis occurs mainly in the mitochondria, but there also exists an alternative synthesis route for CDP-diacylglycerol that takes place in the endoplasmic reticulum. This second route may supplement this pathway. All membrane-localized enzymes are coloured dark green in the image. First, dihydroxyacetone phosphate (or glycerone phosphate) from glycolysis is used by the cytosolic enzyme glycerol-3-phosphate dehydrogenase [NAD(+)] to synthesize sn-glycerol 3-phosphate. Second, the mitochondrial outer membrane enzyme glycerol-3-phosphate acyltransferase esterifies an acyl-group to the sn-1 position of sn-glycerol 3-phosphate to form 1-acyl-sn-glycerol 3-phosphate (lysophosphatidic acid or LPA). Third, the enzyme 1-acyl-sn-glycerol-3-phosphate acyltransferase converts LPA into phosphatidic acid (PA or 1,2-diacyl-sn-glycerol 3-phosphate) by esterifying an acyl-group to the sn-2 position of the glycerol backbone. PA is then transferred to the inner mitochondrial membrane to continue cardiolipin synthesis. Fourth, magnesium-dependent phosphatidate cytidylyltransferase catalyzes the conversion of PA into CDP-diacylglycerol. Fifth, CDP-diacylglycerol--glycerol-3-phosphate 3-phosphatidyltransferase synthesizes phosphatidylglycerophosphate (PGP). Sixth, phosphatidylglycerophosphatase and protein-tyrosine phosphatase dephosphorylates PGP to form phosphatidylglycerol (PG). Last, cardiolipin synthase catalyzes the synthesis of cardiolipin by transferring a phosphatidyl group from a second CDP-diacylglycerol to PG. It requires a divalent metal cation cofactor. Newly synthesized cardiolipins undergo remodeling, a process carried out by the enzyme tafazzin. A mutated tafazzin gene disrupts this post-synthetic remodeling and causes Barth syndrome (BTHS), an X-linked human disease (PMID: 16973164). BTHS patients seem to lack acyl specificity and consequently, many potential cardiolipin species can exist (PMID: 16226238).

Reactions and transport
1. NADH + Dihydroxyacetone phosphate + Hydrogen Ion => NAD + Glycerol 3-phosphate; enzyme: Glycerol-3-phosphate dehydrogenase [NAD(+)], cytoplasmic (GPD1)
2. Isododecanoyl-CoA + Glycerol 3-phosphate => Coenzyme A + LPA(i-12:0/0:0); enzyme: Glycerol-3-phosphate acyltransferase 1, mitochondrial (GPAM)
3. LPA(i-12:0/0:0) + Anteisopentacosanoyl-CoA => Coenzyme A + PA(i-12:0/a-25:0); enzyme: 1-acyl-sn-glycerol-3-phosphate acyltransferase epsilon (AGPAT5)
4. PA(i-12:0/a-25:0) + Cytidine triphosphate => CDP-DG(i-12:0/a-25:0) + Pyrophosphate; enzyme: Phosphatidate cytidylyltransferase 2 (CDS2); EC 2.7.7.41
5. CDP-DG(i-12:0/a-25:0) + Glycerol 3-phosphate => Cytidine monophosphate + PGP(i-12:0/a-25:0); enzyme: CDP-diacylglycerol--glycerol-3-phosphate 3-phosphatidyltransferase, mitochondrial (PGS1); EC 2.7.8.5
6. Water + PGP(i-12:0/a-25:0) => PG(i-12:0/a-25:0) + Phosphate; enzyme: Phosphatidylglycerophosphatase and protein-tyrosine phosphatase 1 (PTPMT1)
7. PG(i-12:0/a-25:0) + CDP-DG(i-17:0/a-25:0) => Cytidine monophosphate + CL(i-12:0/a-25:0/i-17:0/a-25:0); enzyme: Cardiolipin synthase (CRLS1)

Linked pathways
Glycolysis via Dihydroxyacetone phosphate

Proteins
Phosphatidate cytidylyltransferase 2 (CDS2, O95674); Cardiolipin synthase (CRLS1, Q9UJA2); CDP-diacylglycerol--glycerol-3-phosphate 3-phosphatidyltransferase, mitochondrial (PGS1, Q32NB8); Glycerol-3-phosphate acyltransferase 1, mitochondrial (GPAM, Q9HCL2); Glycerol-3-phosphate dehydrogenase [NAD(+)], cytoplasmic (GPD1, P21695); Phosphatidylglycerophosphatase and protein-tyrosine phosphatase 1 (PTPMT1, Q8WUK0); 1-acyl-sn-glycerol-3-phosphate acyltransferase epsilon (AGPAT5, Q9NUQ2)

Metabolites
Anteisopentacosanoyl-CoA; CDP-DG(i-12:0/a-25:0); CDP-DG(i-17:0/a-25:0); CL(i-12:0/a-25:0/i-17:0/a-25:0); Coenzyme A; Cytidine monophosphate; Cytidine triphosphate; Dihydroxyacetone phosphate; Glycerol 3-phosphate; Hydrogen Ion; Isododecanoyl-CoA; LPA(i-12:0/0:0); NAD; NADH; PA(i-12:0/a-25:0); PG(i-12:0/a-25:0); PGP(i-12:0/a-25:0); Phosphate; Pyrophosphate; Water

References
PMID 16678169, PMID 21173190, PMID 22409430, PMID 18238778, PMID 16460752, PMID 24549054, PMID 7772607, PMID 14702039, PMID 17974005